Model Exported from COBRA Toolbox (Porthmeus/MeMoMe): (17.4.1) L-isoleucine biosynthesis I (from threonine)
Organism: an organism or community that the file does not name
5 reactions.

reaction | equation | compartment | EC | gene rule | PMID
rxn08043: pyruvate:2-oxobutanoate acetaldehydetransferase (decarboxylating) | Pyruvate + H+ + 2-Oxobutyrate → CO2 + 2-Aceto-2-hydroxybutanoate | cytosol | 2.2.1.6 | - | -
rxn03436: (S)-2-Aceto-2-hydroxybutanoate:NADP+ oxidoreductase (isomerizing) | 2-Aceto-2-hydroxybutanoate ⇌ (R)-3-Hydroxy-3-methyl-2-oxopentanoate | cytosol | 1.1.1.86, 5.4.99.3 | - | -
rxn03435: (R)-2,3-Dihydroxy-3-methylpentanoate:NADP+ oxidoreductase | NADP + 2,3-Dihydroxy-3-methylvalerate ⇌ NADPH + H+ + (R)-3-Hydroxy-3-methyl-2-oxopentanoate | cytosol | 1.1.1.86 | - | -
rxn03437: (R)-2,3-Dihydroxy-3-methylpentanoate hydro-lyase | 2,3-Dihydroxy-3-methylvalerate → H2O + 3MOP | cytosol | 4.2.1.9 | - | -
rxn01575: L-Isoleucine:2-oxoglutarate aminotransferase | L-Glutamate + 3MOP → 2-Oxoglutarate + L-Isoleucine | cytosol | 2.6.1.42 | - | -